One subsystem of bin62.mdl (vicru93/Community-scale-metabolic-modelling-in-AD), a genome-scale metabolic model of an organism or community that the file does not name: 4 reactions and 7 genes.
The model file names no subsystems; reactions are grouped by the subsystem or pathway that their identifiers have in BiGG, VMH, KEGG or MetaCyc, so a group may be only a fragment of its pathway.

- NADH + H+ + Menaquinone 8 → NAD + Menaquinol 8 in the cytosol. NADH dehydrogenase (menaquinone-8 & 0 protons) (EC 1.6.5.3), encoded by bin62.fa_assembly.RAST.CDS.32. MetaNetX MNXR101863.
- NADH + H+ + 2-Demethylmenaquinone 8 → NAD + 2-Demethylmenaquinol 8 in the cytosol. quinone reductase (EC 1.6.5.3, 1.6.5.2), encoded by bin62.fa_assembly.RAST.CDS.32. MetaNetX MNXR101876.
- L-Lactate + Ubiquinone-8 → Pyruvate + Ubiquinol-8 in the cytosol. lactate oxidation (EC 1.1.2.3), encoded by bin62.fa_assembly.RAST.CDS.263_mRNA and bin62.fa_assembly.RAST.CDS.2092 and bin62.fa_assembly.RAST.CDS.417_mRNA and bin62.fa_assembly.RAST.CDS.2092_mRNA and bin62.fa_assembly.RAST.CDS.417 and bin62.fa_assembly.RAST.CDS.263. Rhea 45817; MetaNetX MNXR101273.
- L-Lactate + Menaquinone 8 → Pyruvate + Menaquinol 8 in the cytosol. L-Lactate dehydrogenase (menaquinone) (EC 1.1.2.3), encoded by bin62.fa_assembly.RAST.CDS.263_mRNA and bin62.fa_assembly.RAST.CDS.2092 and bin62.fa_assembly.RAST.CDS.417_mRNA and bin62.fa_assembly.RAST.CDS.2092_mRNA and bin62.fa_assembly.RAST.CDS.417 and bin62.fa_assembly.RAST.CDS.263. MetaNetX MNXR101275.

Genes: bin62.fa_assembly.RAST.CDS.32, bin62.fa_assembly.RAST.CDS.263_mRNA, bin62.fa_assembly.RAST.CDS.2092, bin62.fa_assembly.RAST.CDS.417_mRNA, bin62.fa_assembly.RAST.CDS.2092_mRNA, bin62.fa_assembly.RAST.CDS.417, bin62.fa_assembly.RAST.CDS.263

Subsystem: Oxidative Phosphorylation